Triacylglycerol Degradation TG(18:3(9Z,12Z,15Z)/20:1(13Z)/18:3(9Z,12Z,15Z)) (SMP0013443, PW014307)

Organism: Arabidopsis thaliana
Category: Metabolic

Summary
In higher plants, the primary seed storage reserve is triacylglycerol rather than carbohydrates. Thus, triacylglycerol degradation is an important pathway from which plants obtain energy for growth. First, triacylglycerol lipase, an enzyme localized to the oil body (storage vacuole) membrane, catalyzes the conversion of a triglyceride into a 1,2-diglyceride. Second, the predicted enzyme diglyceride lipase (coloured orange in the image) is theorized to catalyze the conversion of a 1,2-diglyceride iinto a 2-acylglycerol. Third, a 2-acylglycerol is spontaneously converted into a 1-monoglyceride. Fourth, acylhydrolase catalyzes the conversion of a 1-monoglyceride into glycerol. Fifth, glycerol kinase catalyzes the conversion of glycerol into glycerol 3-phosphate. Sixth, glycerol-3-phosphate dehydrogenase (coloured dark green in the image), localized to the mitochondrial inner membrane, catalyzes the conversion of glycerol 3-phosphate into glycerone phosphate.

Proteins
glycerol kinase (NHO1, Q9M8L4); acylhydrolase (DSEL, O49523); glycerol 3-phosphate transporter (?, Z0Z000); glycerol-3-phosphate dehydrogenase (SDP6, Q9SS48); diglyceride lipase (?, Z0Z000); triacylglycerol lipase (SDP1, Q9LZA6)

Metabolites
Adenosine diphosphate; Adenosine triphosphate; Alpha-Linolenic acid; DG(18:3(9Z,12Z,15Z)/20:1(13Z)/0:0); Glycerol; Glycerol 3-phosphate; Glycerone phosphate; Hydrogen Ion; MG(0:0/20:1(13Z)/0:0); MG(20:1(13Z)/0:0/0:0); Paullinic acid; TG(18:3(9Z,12Z,15Z)/20:1(13Z)/18:3(9Z,12Z,15Z)); Water; an electron-transfer quinone; electron-transfer quinol

Reactions
1. Water + TG(18:3(9Z,12Z,15Z)/20:1(13Z)/18:3(9Z,12Z,15Z)) => DG(18:3(9Z,12Z,15Z)/20:1(13Z)/0:0) + Alpha-Linolenic acid + Hydrogen Ion; catalysed by triacylglycerol lipase (SDP1); EC 3.1.1.3
2. DG(18:3(9Z,12Z,15Z)/20:1(13Z)/0:0) + Water => Alpha-Linolenic acid + Hydrogen Ion + MG(0:0/20:1(13Z)/0:0); catalysed by diglyceride lipase (?); EC 3.1.1.34/3.1.1.79
3. MG(0:0/20:1(13Z)/0:0) => MG(20:1(13Z)/0:0/0:0); spontaneous
4. Water + MG(20:1(13Z)/0:0/0:0) => Glycerol + Paullinic acid + Hydrogen Ion; catalysed by acylhydrolase (DSEL); EC 3.1.1.23
5. Glycerol + Adenosine triphosphate <=> Adenosine diphosphate + Hydrogen Ion + Glycerol 3-phosphate; catalysed by glycerol kinase (NHO1); EC 2.7.1.30
6. Transport: Glycerol 3-phosphate [Cytosol] => Glycerol 3-phosphate [Mitochondrial Inner Membrane]; transporter: glycerol 3-phosphate transporter (?)
7. Glycerol 3-phosphate + an electron-transfer quinone => Glycerone phosphate + electron-transfer quinol; catalysed by glycerol-3-phosphate dehydrogenase (SDP6); EC 1.1.5.3

Linked pathways
diacylglycerol and triacylglycerol biosynthesis via TG(18:3(9Z,12Z,15Z)/20:1(13Z)/18:3(9Z,12Z,15Z))

References
PMID 22303259, PMID 21477884, PMID 14756771, PMID 12586344